L-aspartate degradation I in Brevundimonas naejangsanensis
Subsystem of Brevundimonas-naejangsanensis (paromita98/RECONSTRUCTION-OF-GENOME-SCALE-METABOLIC-MODEL), a genome-scale metabolic model of Brevundimonas naejangsanensis. It holds 7 reactions and 1 gene.

1. L-Aspartate:2-oxoglutarate aminotransferase (rxn00260_c0), EC 2.6.1.1
   2-Oxoglutarate + L-Aspartate <-> Oxaloacetate + L-Glutamate  (cytosol)
   Genes: NZ_CP032707_1_2413705_2412515
   KEGG R00355; MetaNetX MNXR96079

2. L-Phenylalanine:2-oxoglutarate aminotransferase (rxn00493_c0), EC 2.6.1.1, 2.6.1.57, 2.6.1.27
   2-Oxoglutarate + L-Phenylalanine <-> L-Glutamate + Phenylpyruvate  (cytosol)
   Genes: NZ_CP032707_1_2413705_2412515
   MetaNetX MNXR102631

3. L-Tyrosine:2-oxoglutarate aminotransferase (rxn00527_c0), EC 2.6.1.1
   2-Oxoglutarate + L-Tyrosine <-> L-Glutamate + p-hydroxyphenylpyruvate  (cytosol)
   Genes: NZ_CP032707_1_2413705_2412515
   KEGG R00734; MetaNetX MNXR105000

4. L-Cysteine:2-oxoglutarate aminotransferase (rxn00647_c0), EC 2.6.1.1
   2-Oxoglutarate + L-Cysteine <-> L-Glutamate + Mercaptopyruvate  (cytosol)
   Genes: NZ_CP032707_1_2413705_2412515
   KEGG R00895, R00896; MetaNetX MNXR96990

5. L-Cysteate:2-oxoglutarate aminotransferase (rxn01757_c0), EC 2.6.1.1
   2-Oxoglutarate + L-Cysteate <-> L-Glutamate + 3-Sulfopyruvate  (cytosol)
   Genes: NZ_CP032707_1_2413705_2412515
   KEGG R02433; MetaNetX MNXR95161

6. 3-Sulfino-L-alanine:2-oxoglutarate aminotransferase (rxn01906_c0), EC 2.6.1.1
   2-Oxoglutarate + 3-Sulfinoalanine <-> L-Glutamate + 3-Sulfinopyruvate  (cytosol)
   Genes: NZ_CP032707_1_2413705_2412515
   KEGG R02619; MetaNetX MNXR107620

7. L-erythro-4-Hydroxyglutamate:2-oxoglutarate aminotransferase (rxn15507_c0), EC 2.6.1.1
   2-Oxoglutarate + (2S,4R)-2-amino-4-hydroxypentanedioate <-> L-Glutamate + (2R)-2-hydroxy-4-oxopentanedioate  (cytosol)
   Genes: NZ_CP032707_1_2413705_2412515